One subsystem of AGORA 1.03 Lactobacillus oris F0423, a genome-scale metabolic model of Lactobacillus oris F0423: 4 reactions and 5 genes.

reaction | equation | compartment | EC | gene rule | PMID
glutamate racemase | D-Glutamate <-> L-glutamate(1-) | cytosol | 5.1.1.3 | 944562.4.peg.254 | -
Glutamine Synthetase | ATP + L-glutamate(1-) + Ammonium -> ADP + L-glutamine + H+ + phosphate | cytosol | 6.3.1.2 | 944562.4.peg.1429 | -
glutaminase | L-glutamine + H2O -> L-glutamate(1-) + Ammonium | cytosol | 1.4.1.13, 1.4.7.1, 3.5.1.2 | 944562.4.peg.1023 or 944562.4.peg.234 | -
Glutamate Decarboxylase | L-glutamate(1-) + H+ -> 4-Aminobutanoate + CO2 | cytosol | 4.1.1.15 | g.28499.CDS.2000 | -

Subsystem: Glutamate metabolism